O-Antigen nucleotide sugar biosynthesis - Serratia marcescens SM39
KEGG pathway smar00541
Organism: Serratia marcescens SM39 (Prokaryotes > Bacteria > Enterobacteria > Serratia)
Derived from the reference map by orthology, which does not show that the pathway is active here.
Class: Metabolism > Glycan biosynthesis and metabolism

dTDP-D-Fuc4NAc biosynthesis, Glc-1P => dTDP-D-Fuc4NAc (module M01025, complete in this genome):
(1) D-Glucose 1-phosphate => dTDP-glucose. dTTP + D-Glucose 1-phosphate <=> Diphosphate + dTDP-glucose (R02328, EC 2.7.7.24). Catalysed by glucose-1-phosphate thymidylyltransferase: rffH (SM39_4334).
(2) dTDP-glucose => dTDP-4-oxo-6-deoxy-D-glucose. dTDP-glucose <=> dTDP-4-oxo-6-deoxy-D-glucose + H2O (R06513, EC 4.2.1.46). Catalysed by dTDP-glucose 4,6-dehydratase: rffG (SM39_4335).
(3) dTDP-4-oxo-6-deoxy-D-glucose => dTDP-4-amino-4,6-dideoxy-D-galactose. dTDP-4-amino-4,6-dideoxy-D-galactose + 2-Oxoglutarate <=> dTDP-4-oxo-6-deoxy-D-glucose + L-Glutamate (R04438, EC 2.6.1.59). Catalysed by dTDP-4-amino-4,6-dideoxygalactose transaminase: rffA (SM39_4332).
(4) dTDP-4-amino-4,6-dideoxy-D-galactose => dTDP-4-acetamido-4,6-dideoxy-alpha-D-galactose. Acetyl-CoA + dTDP-4-amino-4,6-dideoxy-D-galactose <=> CoA + dTDP-4-acetamido-4,6-dideoxy-alpha-D-galactose (R10142, EC 2.3.1.210). Catalysed by dTDP-4-amino-4,6-dideoxy-D-galactose acyltransferase: rffC (SM39_4333).

GDP-6-deoxy-Tal biosynthesis, GDP-Man => GDP-6-deoxy-Tal (module M01019, complete in this genome):
(1) GDP-mannose => GDP-4-dehydro-6-deoxy-D-mannose. GDP-mannose <=> GDP-4-dehydro-6-deoxy-D-mannose + H2O (R00888, EC 4.2.1.47). Catalysed by GDPmannose 4,6-dehydratase: SM39_1025.
(2) GDP-4-dehydro-6-deoxy-D-mannose => GDP-6-deoxy-D-talose. GDP-6-deoxy-D-talose + NAD+ <=> GDP-4-dehydro-6-deoxy-D-mannose + NADH + H+ (R03396, EC 1.1.1.135). Catalysed by GDP-6-deoxy-D-talose 4-dehydrogenase: SM39_1026. Alternatively: GDP-6-deoxy-D-talose + NADP+ <=> GDP-4-dehydro-6-deoxy-D-mannose + NADPH + H+ (R03398, EC 1.1.1.135). Catalysed by GDP-6-deoxy-D-talose 4-dehydrogenase: SM39_1026.

UDP-ManNAcA biosynthesis, UDP-GlcNAc => UDP-ManNAcA (module M01014, complete in this genome):
(1) UDP-N-acetyl-alpha-D-glucosamine <=> UDP-N-acetyl-D-mannosamine (R00420, EC 5.1.3.14). Catalysed by UDP-N-acetylglucosamine 2-epimerase (non-hydrolysing): rffE (SM39_4337).
(2) UDP-N-acetyl-D-mannosamine => UDP-N-acetyl-D-mannosaminouronate. UDP-N-acetyl-D-mannosamine + 2 NAD+ + H2O <=> UDP-N-acetyl-D-mannosaminouronate + 2 NADH + 2 H+ (R03317, EC 1.1.1.336). Catalysed by UDP-N-acetyl-D-mannosaminuronic acid dehydrogenase: rffD (SM39_4336).

Further reactions:
  UDP-glucose => UDP-glucuronate. UDP-glucose + H2O + 2 NAD+ <=> UDP-glucuronate + 2 NADH + 2 H+ (R00286, EC 1.1.1.22). Catalysed by UDPglucose 6-dehydrogenase: ugd (SM39_2181).
  D-Mannose 1-phosphate <=> GDP-mannose. GTP + D-Mannose 1-phosphate <=> Diphosphate + GDP-mannose (R00885, EC 2.7.7.13). Catalysed by mannose-1-phosphate guanylyltransferase: SM39_1035.
  D-Glucose 1-phosphate <=> UDP-glucose. UTP + D-Glucose 1-phosphate <=> Diphosphate + UDP-glucose (R00289, EC 2.7.7.9). Catalysed by UTP--glucose-1-phosphate uridylyltransferase: galU (SM39_2182), SM39_1015, SM39_1016, SM39_1038.
  N-Acetyl-alpha-D-glucosamine 1-phosphate => UDP-N-acetyl-alpha-D-glucosamine. UTP + N-Acetyl-alpha-D-glucosamine 1-phosphate <=> Diphosphate + UDP-N-acetyl-alpha-D-glucosamine (R00416, EC 2.7.7.23). Catalysed by bifunctional UDP-N-acetylglucosamine pyrophosphorylase / glucosamine-1-phosphate N-acetyltransferase: glmU (SM39_4470).

Other genes on the map:
  galE (SM39_1037): UDP-galactose-4-epimerase [K01784; EC 5.1.3.2]
  SM39_4552: UDP-galactose-4-epimerase [K01784; EC 5.1.3.2]
  SM39_1042: UDP-galactopyranose mutase [K01854; EC 5.4.99.9]
  uge (SM39_2180): UDP galacturonate 4-epimerase [K08679; EC 5.1.3.6]
  manA (SM39_1725): mannose-6-phosphate isomerase [K01809; EC 5.3.1.8]
  cpsG (SM39_1036): phosphomannomutase [K01840; EC 5.4.2.8]

Modules complete in this genome:
  CMP-KDO biosynthesis, ribulose-5P => CMP-KDO (M00063)
  ADP-LDmanHep biosynthesis, sedoheptulose-7P => ADP-LDmanHep (M00064)
  Und-P-alpha-L-Ara4N biosynthesis, UDP-Glc => UDP-L-Ara4FN => Und-P-alpha-L-Ara4N (M00761)
  UDP-ManNAcA biosynthesis, UDP-GlcNAc => UDP-ManNAcA (M01014)
  dTDP-D-Fuc4NAc biosynthesis, Glc-1P => dTDP-D-Fuc4NAc (M01025)
  GDP-6-deoxy-Tal biosynthesis, GDP-Man => GDP-6-deoxy-Tal (M01019)
